Oxidative phosphorylation in Homo sapiens (part 1 of 2)
Subsystem of Recon3D (draeger-lab/ModelPolisher), a genome-scale metabolic model of Homo sapiens. It holds 10 reactions and 101 genes.

1. Inorganic Diphosphatase (PPAm), EC 3.6.1.1
   Water + Diphosphate -> Proton + 2 Orthophosphate  (mitochondrion)
   Genes: PPA2 or PPA2 or PPA2 or PPA2
   Evidence: PMID 10542310, 15533045

2. Sn-Glycerol-3-Phosphate: (Acceptor) 2-Oxidoreductase (r0205), EC 1.1.5.3
   Ubiquinone-10 [mitochondrion] + Glycerol 3-Phosphate [cytosol] -> Dihydroxyacetone Phosphate [cytosol] + Ubiquinol-10 [mitochondrion]
   Genes: GPD2
   Evidence: PMID 11955283, 2115809, 2923620, 3338458, 340460, 8401296, 8549872, 8579375, 9171333, 9244403, 9559543

3. Complex Ii Reaction for Respiratory Chain (FADH2ETC)
   Flavin Adenine Dinucleotide Reduced + Ubiquinone-10 -> Flavin Adenine Dinucleotide Oxidized + Ubiquinol-10  (mitochondrion)
   Genes: (ETFDH and ETFB and ETFA) or (ETFB and ETFA)

4. Glycerophosphate Shuttle for Trasnfer of Reducing Equivalents (GLYC3PFADm)
   Flavin Adenine Dinucleotide Oxidized + Glycerol 3-Phosphate -> Flavin Adenine Dinucleotide Reduced + Dihydroxyacetone Phosphate  (mitochondrion)

5. Inorganic Diphosphatase (PPA), EC 3.6.1.1
   Water + Diphosphate -> Proton + 2 Orthophosphate  (cytosol)
   Genes: PPA1 or LHPP
   Evidence: PMID 10542310, 15533045

6. ATP synthase (four protons for one ATP) (ATPS4mi)
   Adenosine Diphosphate [mitochondrion] + Orthophosphate [mitochondrion] + 4 Proton [mitochondrial intermembrane space] -> Water [mitochondrion] + 3 Proton [mitochondrion] + Adenosine Triphosphate [mitochondrion]
   Genes: ((ATP5F1D and ATP5F1A and ATP5F1B and ATP5F1C and ATP5F1E) or (ATP5F1A and ATP5F1D and ATP5F1E and ATP5F1B and ATP5F1C) or (ATP5F1D and ATP5F1C and ATP5F1A and ATP5F1E and ATP5F1B) or (ATP5F1A and ATP5F1D and ATP5F1B and ATP5F1C and ATP5F1E) or (ATP5F1D and ATP5F1A and ATP5F1E and ATP5F1B and ATP5F1C) or (ATP5F1D and ATP5F1A and ATP5F1B and ATP5F1C and ATP5F1E) or (ATP5F1D and ATP5F1A and ATP5F1E and ATP5F1B and ATP5F1C) or (ATP5F1D and ATP5F1A and ATP5F1C and ATP5F1B and ATP5F1E) or (ATP5F1A and ATP5F1C and ATP5F1D and ATP5F1B and ATP5F1E) or (ATP5F1D and ATP5F1A and ATP5F1B and ATP5F1C and ATP5F1E) or (ATP5F1D and ATP5F1E and ATP5F1B and ATP5F1C and ATP5F1A) or (ATP5F1D and ATP5F1B and ATP5F1C and ATP5F1A and ATP5F1E) or (ATP5F1D and ATP5F1C and ATP5F1B and ATP5F1A and ATP5F1E) or (ATP5F1C and ATP5F1D and ATP5F1E and ATP5F1B and ATP5F1A) or (ATP5F1D and ATP5F1A and ATP5F1C and ATP5F1E and ATP5F1B) or (ATP5F1D and ATP5F1A and ATP5F1E and ATP5F1B and ATP5F1C) or (ATP5F1D and ATP5F1C and ATP5F1A and ATP5F1B and ATP5F1E) or (ATP5F1D and ATP5F1B and ATP5F1C and ATP5F1A and ATP5F1E) or (ATP5F1C and ATP5F1D and ATP5F1B and ATP5F1A and ATP5F1E) or (ATP5F1D and ATP5F1E and ATP5F1B and ATP5F1C and ATP5F1A) or (ATP5F1C and ATP5F1D and ATP5F1A and ATP5F1B and ATP5F1E) or (ATP5F1D and ATP5F1C and ATP5F1E and ATP5F1B and ATP5F1A) or (ATP5F1A and ATP5F1C and ATP5F1D and ATP5F1E and ATP5F1B) or (ATP5F1C and ATP5F1D and ATP5F1A and ATP5F1E and ATP5F1B)) and ((ATP5MG and NSF and ATP5PD and ATP5MF and ATP5PF and ATP5MC1 and ATP5ME and ATP5PB) or (ATP5MC3 and NSF and ATP5PB and ATP5PD and ATP5ME and ATP5MG and ATP5MF and ATP5PF) or (NSF and ATP5PB and ATP5PD and ATP5ME and ATP5MG and ATP5MC2 and ATP5MF and ATP5PF) or (ATP5MG and NSF and ATP5PD and ATP5PF and ATP5MF and ATP5MC3 and ATP5ME and ATP5PB) or (NSF and ATP5PB and ATP5PD and ATP5MC1 and ATP5ME and ATP5MG and ATP5MF and ATP5PF) or (ATP5MC3 and NSF and ATP5MF and ATP5PB and ATP5PD and ATP5ME and ATP5MG and ATP5PF) or (ATP5MG and NSF and ATP5PD and ATP5MF and ATP5PF and ATP5PB and ATP5MC3 and ATP5ME) or (ATP5MC3 and ATP5MG and NSF and ATP5PD and ATP5PB and ATP5MF and ATP5PF and ATP5ME) or (ATP5MG and NSF and ATP5PD and ATP5PB and ATP5PF and ATP5MF and ATP5MC3 and ATP5ME) or (NSF and ATP5MF and ATP5PD and ATP5PF and ATP5MC1 and ATP5ME and ATP5PB and ATP5MG) or (ATP5MG and ATP5MC2 and NSF and ATP5PD and ATP5PF and ATP5MF and ATP5ME and ATP5PB) or (ATP5MG and NSF and ATP5PD and ATP5MF and ATP5PB and ATP5PF and ATP5MC3 and ATP5ME) or (ATP5MG and NSF and ATP5MC1 and ATP5MF and ATP5PB and ATP5PD and ATP5PF and ATP5ME) or (ATP5MG and NSF and ATP5PD and ATP5MF and ATP5MC3 and ATP5PF and ATP5ME and ATP5PB) or (NSF and ATP5PD and ATP5ME and ATP5PB and ATP5MG and ATP5MF and ATP5PF and ATP5MC3) or (NSF and ATP5MF and ATP5PB and ATP5PD and ATP5MC1 and ATP5ME and ATP5MG and ATP5PF) or (ATP5MG and NSF and ATP5MC1 and ATP5PD and ATP5MF and ATP5PF and ATP5ME and ATP5PB) or (NSF and ATP5PD and ATP5ME and ATP5PB and ATP5MG and ATP5PF and ATP5MC3 and ATP5MF) or (NSF and ATP5MF and ATP5PD and ATP5ME and ATP5PB and ATP5MG and ATP5MC3 and ATP5PF) or (ATP5MG and ATP5MC2 and NSF and ATP5PD and ATP5MF and ATP5PB and ATP5PF and ATP5ME) or (NSF and ATP5PD and ATP5PF and ATP5ME and ATP5PB and ATP5MG and ATP5MC3 and ATP5MF) or (NSF and ATP5PF and ATP5PB and ATP5PD and ATP5ME and ATP5MG and ATP5MC2 and ATP5MF) or (ATP5MG and ATP5MC2 and NSF and ATP5PD and ATP5MF and ATP5PF and ATP5ME and ATP5PB) or (ATP5MC3 and NSF and ATP5PB and ATP5PD and ATP5ME and ATP5MG and ATP5MF and ATP5PF) or (ATP5MG and NSF and ATP5PD and ATP5PB and ATP5PF and ATP5MF and ATP5MC3 and ATP5ME) or (NSF and ATP5MF and ATP5PB and ATP5PD and ATP5ME and ATP5MG and ATP5MC2 and ATP5PF) or (NSF and ATP5PD and ATP5MC1 and ATP5ME and ATP5PB and ATP5MG and ATP5MF and ATP5PF) or (ATP5MC3 and ATP5MG and NSF and ATP5PD and ATP5MF and ATP5PB and ATP5PF and ATP5ME) or (ATP5MG and NSF and ATP5MC1 and ATP5MF and ATP5PD and ATP5PF and ATP5ME and ATP5PB) or (NSF and ATP5PB and ATP5PF and ATP5PD and ATP5MC1 and ATP5ME and ATP5MG and ATP5MF) or (NSF and ATP5MF and ATP5PB and ATP5PD and ATP5ME and ATP5MC3 and ATP5MG and ATP5PF) or (ATP5MG and ATP5MC2 and NSF and ATP5PD and ATP5MF and ATP5PB and ATP5PF and ATP5ME) or (ATP5MG and NSF and ATP5MC1 and ATP5PB and ATP5PD and ATP5MF and ATP5PF and ATP5ME) or (ATP5MG and NSF and ATP5PD and ATP5MC2 and ATP5PB and ATP5PF and ATP5MF and ATP5ME) or (ATP5MG and NSF and ATP5MC1 and ATP5PD and ATP5MF and ATP5PF and ATP5ME and ATP5PB) or (NSF and ATP5PD and ATP5ME and ATP5MC3 and ATP5PB and ATP5MG and ATP5MF and ATP5PF) or (ATP5MC2 and NSF and ATP5MF and ATP5PB and ATP5PD and ATP5ME and ATP5MG and ATP5PF) or (NSF and ATP5MF and ATP5PB and ATP5PD and ATP5ME and ATP5MG and ATP5MC3 and ATP5PF) or (ATP5MC3 and ATP5MG and NSF and ATP5PD and ATP5MF and ATP5PF and ATP5PB and ATP5ME) or (NSF and ATP5PB and ATP5PD and ATP5PF and ATP5ME and ATP5MG and ATP5MC3 and ATP5MF) or (ATP5MG and NSF and ATP5PD and ATP5PF and ATP5PB and ATP5MF and ATP5MC3 and ATP5ME) or (NSF and ATP5PB and ATP5PF and ATP5PD and ATP5ME and ATP5MC3 and ATP5MG and ATP5MF) or (NSF and ATP5PB and ATP5PD and ATP5ME and ATP5MC3 and ATP5MG and ATP5MF and ATP5PF) or (NSF and ATP5PF and ATP5PD and ATP5MC1 and ATP5ME and ATP5PB and ATP5MG and ATP5MF) or (ATP5MG and NSF and ATP5MC1 and ATP5PD and ATP5PB and ATP5PF and ATP5MF and ATP5ME) or (ATP5MG and NSF and ATP5PD and ATP5PB and ATP5PF and ATP5MF and ATP5MC1 and ATP5ME) or (ATP5MC3 and NSF and ATP5PB and ATP5PD and ATP5ME and ATP5MG and ATP5MF and ATP5PF) or (ATP5MG and NSF and ATP5PD and ATP5MF and ATP5PF and ATP5MC1 and ATP5ME and ATP5PB) or (ATP5MG and NSF and ATP5MC1 and ATP5PD and ATP5MF and ATP5PF and ATP5PB and ATP5ME) or (ATP5MG and NSF and ATP5PD and ATP5MF and ATP5PF and ATP5ME and ATP5MC3 and ATP5PB) or (ATP5MG and ATP5MC2 and NSF and ATP5PD and ATP5PB and ATP5PF and ATP5MF and ATP5ME) or (ATP5MG and ATP5MC2 and NSF and ATP5PD and ATP5PF and ATP5MF and ATP5PB and ATP5ME) or (ATP5MG and NSF and ATP5MC1 and ATP5PF and ATP5PB and ATP5PD and ATP5MF and ATP5ME) or (ATP5MG and NSF and ATP5MC1 and ATP5PD and ATP5PB and ATP5PF and ATP5MF and ATP5ME) or (ATP5MG and NSF and ATP5PD and ATP5MF and ATP5MC2 and ATP5PB and ATP5PF and ATP5ME) or (NSF and ATP5PB and ATP5PD and ATP5ME and ATP5MG and ATP5MF and ATP5PF and ATP5MC3) or (ATP5MG and NSF and ATP5MC1 and ATP5MF and ATP5PB and ATP5PD and ATP5PF and ATP5ME) or (ATP5MG and NSF and ATP5PD and ATP5PB and ATP5PF and ATP5MF and ATP5ME and ATP5MC3) or (ATP5MG and NSF and ATP5PD and ATP5MF and ATP5PF and ATP5PB and ATP5MC1 and ATP5ME) or (NSF and ATP5PB and ATP5PD and ATP5PF and ATP5ME and ATP5MG and ATP5MC2 and ATP5MF) or (ATP5MC3 and NSF and ATP5PB and ATP5PD and ATP5ME and ATP5MG and ATP5PF and ATP5MF) or (NSF and ATP5PD and ATP5ME and ATP5PB and ATP5MG and ATP5MC2 and ATP5MF and ATP5PF) or (ATP5MG and ATP5MC2 and NSF and ATP5PD and ATP5MF and ATP5PB and ATP5PF and ATP5ME) or (ATP5MC2 and NSF and ATP5MF and ATP5PD and ATP5ME and ATP5PB and ATP5MG and ATP5PF) or (ATP5MG and NSF and ATP5PD and ATP5MF and ATP5MC2 and ATP5PB and ATP5PF and ATP5ME) or (ATP5MG and NSF and ATP5PD and ATP5PB and ATP5MF and ATP5PF and ATP5MC1 and ATP5ME) or (ATP5MC3 and ATP5MG and NSF and ATP5PD and ATP5PB and ATP5MF and ATP5PF and ATP5ME) or (NSF and ATP5PF and ATP5PB and ATP5PD and ATP5ME and ATP5MG and ATP5MF and ATP5MC3) or (ATP5MC3 and NSF and ATP5PD and ATP5ME and ATP5PB and ATP5MG and ATP5MF and ATP5PF) or (ATP5MC2 and NSF and ATP5PB and ATP5PD and ATP5ME and ATP5MG and ATP5PF and ATP5MF) or (ATP5MG and NSF and ATP5PD and ATP5MF and ATP5PB and ATP5PF and ATP5MC1 and ATP5ME) or (NSF and ATP5PD and ATP5MC1 and ATP5ME and ATP5PB and ATP5MG and ATP5PF and ATP5MF) or (ATP5MC3 and NSF and ATP5MF and ATP5PB and ATP5PD and ATP5ME and ATP5MG and ATP5PF) or (ATP5MC2 and NSF and ATP5PB and ATP5PD and ATP5ME and ATP5MG and ATP5MF and ATP5PF) or (NSF and ATP5PB and ATP5PD and ATP5ME and ATP5MG and ATP5MF and ATP5PF and ATP5MC3) or (ATP5MG and NSF and ATP5PD and ATP5MF and ATP5PB and ATP5PF and ATP5ME and ATP5MC3) or (ATP5MC3 and NSF and ATP5PF and ATP5PD and ATP5ME and ATP5PB and ATP5MG and ATP5MF) or (ATP5MG and NSF and ATP5PD and ATP5PB and ATP5MF and ATP5PF and ATP5MC1 and ATP5ME) or (ATP5MG and NSF and ATP5PD and ATP5PF and ATP5MF and ATP5MC2 and ATP5PB and ATP5ME) or (ATP5MG and NSF and ATP5MC1 and ATP5PD and ATP5MF and ATP5PF and ATP5ME and ATP5PB) or (NSF and ATP5PB and ATP5PD and ATP5ME and ATP5MG and ATP5MC2 and ATP5MF and ATP5PF) or (NSF and ATP5MF and ATP5PF and ATP5PB and ATP5PD and ATP5MC1 and ATP5ME and ATP5MG) or (NSF and ATP5PF and ATP5PD and ATP5ME and ATP5PB and ATP5MG and ATP5MF and ATP5MC3) or (ATP5MC3 and NSF and ATP5MF and ATP5PB and ATP5PD and ATP5ME and ATP5MG and ATP5PF) or (ATP5MG and ATP5MC2 and NSF and ATP5PD and ATP5PF and ATP5MF and ATP5ME and ATP5PB) or (NSF and ATP5MF and ATP5PD and ATP5ME and ATP5PB and ATP5MG and ATP5PF and ATP5MC3) or (ATP5MG and NSF and ATP5PD and ATP5MF and ATP5PB and ATP5PF and ATP5MC3 and ATP5ME) or (ATP5MG and NSF and ATP5PD and ATP5MF and ATP5PB and ATP5PF and ATP5MC1 and ATP5ME) or (ATP5MG and ATP5MC2 and NSF and ATP5PD and ATP5PB and ATP5MF and ATP5PF and ATP5ME) or (ATP5MC3 and ATP5MG and NSF and ATP5PD and ATP5MF and ATP5PB and ATP5PF and ATP5ME) or (ATP5MG and NSF and ATP5PD and ATP5PF and ATP5MF and ATP5ME and ATP5MC3 and ATP5PB) or (ATP5MC2 and NSF and ATP5PD and ATP5PF and ATP5ME and ATP5PB and ATP5MG and ATP5MF) or (ATP5MC2 and NSF and ATP5MF and ATP5PB and ATP5PF and ATP5PD and ATP5ME and ATP5MG) or (ATP5MC3 and NSF and ATP5PD and ATP5ME and ATP5PB and ATP5MG and ATP5PF and ATP5MF) or (NSF and ATP5PF and ATP5PB and ATP5PD and ATP5ME and ATP5MC3 and ATP5MG and ATP5MF) or (NSF and ATP5PF and ATP5PD and ATP5ME and ATP5MC3 and ATP5PB and ATP5MG and ATP5MF) or (ATP5MG and NSF and ATP5PD and ATP5MF and ATP5MC3 and ATP5PF and ATP5ME and ATP5PB) or (ATP5MG and NSF and ATP5MC1 and ATP5PF and ATP5PD and ATP5MF and ATP5ME and ATP5PB) or (ATP5MG and NSF and ATP5PD and ATP5PB and ATP5MF and ATP5MC1 and ATP5PF and ATP5ME) or (ATP5MG and NSF and ATP5PD and ATP5PF and ATP5MF and ATP5ME and ATP5MC3 and ATP5PB) or (ATP5MC3 and ATP5MG and NSF and ATP5PD and ATP5MF and ATP5PB and ATP5PF and ATP5ME) or (ATP5MG and NSF and ATP5MC1 and ATP5PB and ATP5PD and ATP5MF and ATP5PF and ATP5ME) or (ATP5MG and NSF and ATP5PD and ATP5MF and ATP5PB and ATP5MC1 and ATP5PF and ATP5ME) or (NSF and ATP5MF and ATP5PD and ATP5ME and ATP5PB and ATP5MG and ATP5PF and ATP5MC3) or (NSF and ATP5PB and ATP5PD and ATP5ME and ATP5MG and ATP5MC3 and ATP5MF and ATP5PF) or (ATP5MG and ATP5MC2 and NSF and ATP5PD and ATP5MF and ATP5PF and ATP5ME and ATP5PB) or (ATP5MG and NSF and ATP5PD and ATP5PB and ATP5PF and ATP5MF and ATP5ME and ATP5MC3) or (ATP5MC3 and NSF and ATP5MF and ATP5PF and ATP5PD and ATP5ME and ATP5PB and ATP5MG) or (NSF and ATP5PB and ATP5PF and ATP5PD and ATP5ME and ATP5MG and ATP5MC3 and ATP5MF) or (ATP5MG and NSF and ATP5PD and ATP5MF and ATP5PF and ATP5MC3 and ATP5ME and ATP5PB) or (ATP5MC3 and ATP5MG and NSF and ATP5PD and ATP5PB and ATP5MF and ATP5PF and ATP5ME) or (ATP5MG and NSF and ATP5MC1 and ATP5PD and ATP5PF and ATP5MF and ATP5ME and ATP5PB) or (NSF and ATP5MF and ATP5PB and ATP5PD and ATP5ME and ATP5MG and ATP5MC3 and ATP5PF) or (ATP5MG and NSF and ATP5PD and ATP5PB and ATP5MF and ATP5MC3 and ATP5PF and ATP5ME) or (ATP5MG and NSF and ATP5PD and ATP5MF and ATP5PF and ATP5MC3 and ATP5ME and ATP5PB) or (ATP5MG and NSF and ATP5MC1 and ATP5PF and ATP5MF and ATP5PD and ATP5ME and ATP5PB) or (ATP5MC2 and NSF and ATP5PB and ATP5PD and ATP5ME and ATP5MG and ATP5MF and ATP5PF) or (ATP5MG and ATP5MC2 and NSF and ATP5PD and ATP5MF and ATP5PB and ATP5PF and ATP5ME) or (NSF and ATP5PB and ATP5PD and ATP5ME and ATP5MG and ATP5MC2 and ATP5MF and ATP5PF) or (NSF and ATP5PB and ATP5PD and ATP5ME and ATP5MC3 and ATP5MG and ATP5PF and ATP5MF) or (ATP5MG and NSF and ATP5PD and ATP5MF and ATP5PF and ATP5MC1 and ATP5ME and ATP5PB) or (ATP5MG and NSF and ATP5PD and ATP5MF and ATP5PF and ATP5ME and ATP5MC3 and ATP5PB) or (ATP5MG and NSF and ATP5PD and ATP5MF and ATP5MC2 and ATP5PB and ATP5PF and ATP5ME) or (NSF and ATP5PB and ATP5PD and ATP5ME and ATP5MC3 and ATP5MG and ATP5MF and ATP5PF) or (ATP5MG and NSF and ATP5PD and ATP5PB and ATP5PF and ATP5MF and ATP5ME and ATP5MC3) or (ATP5MG and NSF and ATP5MC1 and ATP5PD and ATP5MF and ATP5PB and ATP5PF and ATP5ME) or (ATP5MG and NSF and ATP5PD and ATP5MF and ATP5PF and ATP5ME and ATP5MC3 and ATP5PB) or (ATP5MG and NSF and ATP5PD and ATP5MF and ATP5PB and ATP5MC2 and ATP5PF and ATP5ME) or (NSF and ATP5PD and ATP5MC1 and ATP5ME and ATP5PB and ATP5MG and ATP5MF and ATP5PF) or (ATP5MG and ATP5MC2 and NSF and ATP5PD and ATP5PB and ATP5MF and ATP5PF and ATP5ME) or (ATP5MC3 and NSF and ATP5PB and ATP5PD and ATP5PF and ATP5ME and ATP5MG and ATP5MF) or (NSF and ATP5MF and ATP5PB and ATP5PD and ATP5ME and ATP5MC3 and ATP5MG and ATP5PF) or (NSF and ATP5PD and ATP5MC1 and ATP5ME and ATP5PB and ATP5MG and ATP5MF and ATP5PF) or (NSF and ATP5MF and ATP5PB and ATP5PD and ATP5MC1 and ATP5ME and ATP5MG and ATP5PF) or (ATP5MG and NSF and ATP5MC1 and ATP5PD and ATP5MF and ATP5PB and ATP5PF and ATP5ME) or (ATP5MG and NSF and ATP5MC1 and ATP5PD and ATP5PB and ATP5PF and ATP5MF and ATP5ME) or (ATP5MC3 and NSF and ATP5MF and ATP5PF and ATP5PB and ATP5PD and ATP5ME and ATP5MG) or (ATP5MG and NSF and ATP5PD and ATP5MF and ATP5PF and ATP5ME and ATP5MC3 and ATP5PB) or (ATP5MG and NSF and ATP5MC1 and ATP5PD and ATP5PB and ATP5MF and ATP5PF and ATP5ME) or (ATP5MG and NSF and ATP5PD and ATP5PB and ATP5MF and ATP5PF and ATP5MC1 and ATP5ME) or (ATP5MC3 and ATP5MG and NSF and ATP5PD and ATP5MF and ATP5PB and ATP5PF and ATP5ME) or (ATP5MG and NSF and ATP5PD and ATP5PB and ATP5MF and ATP5PF and ATP5ME and ATP5MC3) or (NSF and ATP5PB and ATP5PF and ATP5PD and ATP5ME and ATP5MG and ATP5MC2 and ATP5MF) or (ATP5MC3 and NSF and ATP5PB and ATP5PD and ATP5PF and ATP5ME and ATP5MG and ATP5MF) or (ATP5MC2 and NSF and ATP5MF and ATP5PF and ATP5PB and ATP5PD and ATP5ME and ATP5MG) or (ATP5MG and ATP5MC2 and NSF and ATP5PD and ATP5PF and ATP5MF and ATP5ME and ATP5PB) or (NSF and ATP5MF and ATP5PB and ATP5PD and ATP5ME and ATP5MC3 and ATP5MG and ATP5PF) or (ATP5MG and NSF and ATP5PD and ATP5PB and ATP5MF and ATP5PF and ATP5MC1 and ATP5ME) or (ATP5MC2 and NSF and ATP5PB and ATP5PD and ATP5ME and ATP5MG and ATP5PF and ATP5MF) or (ATP5MG and NSF and ATP5PD and ATP5MF and ATP5PB and ATP5PF and ATP5MC1 and ATP5ME) or (ATP5MG and NSF and ATP5MC1 and ATP5PD and ATP5MF and ATP5PB and ATP5PF and ATP5ME) or (ATP5MG and NSF and ATP5PD and ATP5MF and ATP5MC2 and ATP5PF and ATP5ME and ATP5PB) or (ATP5MC3 and NSF and ATP5PB and ATP5PD and ATP5ME and ATP5MG and ATP5PF and ATP5MF) or (ATP5MG and NSF and ATP5PD and ATP5MF and ATP5MC2 and ATP5PF and ATP5ME and ATP5PB) or (NSF and ATP5PB and ATP5PD and ATP5MC1 and ATP5ME and ATP5MG and ATP5MF and ATP5PF) or (ATP5MG and NSF and ATP5PD and ATP5MF and ATP5PB and ATP5PF and ATP5ME and ATP5MC3) or (ATP5MG and NSF and ATP5PD and ATP5MF and ATP5MC2 and ATP5PB and ATP5PF and ATP5ME) or (NSF and ATP5PD and ATP5PF and ATP5ME and ATP5PB and ATP5MG and ATP5MC2 and ATP5MF) or (ATP5MG and ATP5MC2 and NSF and ATP5PD and ATP5PB and ATP5PF and ATP5MF and ATP5ME) or (ATP5MG and NSF and ATP5PD and ATP5PB and ATP5PF and ATP5MF and ATP5ME and ATP5MC3) or (ATP5MG and NSF and ATP5PD and ATP5MF and ATP5MC3 and ATP5PF and ATP5ME and ATP5PB) or (ATP5MG and ATP5MC2 and NSF and ATP5PD and ATP5PF and ATP5PB and ATP5MF and ATP5ME) or (NSF and ATP5PB and ATP5PD and ATP5ME and ATP5MG and ATP5PF and ATP5MC3 and ATP5MF) or (ATP5MG and NSF and ATP5PD and ATP5PF and ATP5MF and ATP5PB and ATP5ME and ATP5MC3) or (NSF and ATP5PD and ATP5ME and ATP5PB and ATP5MG and ATP5MC3 and ATP5MF and ATP5PF) or (NSF and ATP5PD and ATP5MC1 and ATP5ME and ATP5PB and ATP5MG and ATP5PF and ATP5MF) or (ATP5MG and NSF and ATP5PD and ATP5PB and ATP5PF and ATP5MF and ATP5ME and ATP5MC3) or (ATP5MG and NSF and ATP5PD and ATP5PB and ATP5MC2 and ATP5PF and ATP5MF and ATP5ME) or (ATP5MC3 and NSF and ATP5PD and ATP5ME and ATP5PB and ATP5MG and ATP5MF and ATP5PF) or (ATP5MG and NSF and ATP5MC1 and ATP5PB and ATP5PD and ATP5PF and ATP5MF and ATP5ME) or (ATP5MC2 and NSF and ATP5PF and ATP5PB and ATP5PD and ATP5ME and ATP5MG and ATP5MF) or (ATP5MG and NSF and ATP5PD and ATP5PF and ATP5MF and ATP5MC3 and ATP5ME and ATP5PB) or (NSF and ATP5PB and ATP5PD and ATP5MC1 and ATP5ME and ATP5MG and ATP5PF and ATP5MF) or (ATP5MC3 and NSF and ATP5MF and ATP5PB and ATP5PF and ATP5PD and ATP5ME and ATP5MG) or (ATP5MG and NSF and ATP5PD and ATP5PB and ATP5PF and ATP5MF and ATP5MC3 and ATP5ME) or (ATP5MG and NSF and ATP5MC1 and ATP5PD and ATP5MF and ATP5PF and ATP5ME and ATP5PB) or (NSF and ATP5MF and ATP5PB and ATP5PD and ATP5ME and ATP5MG and ATP5MC2 and ATP5PF) or (ATP5MG and NSF and ATP5PD and ATP5PB and ATP5MF and ATP5MC2 and ATP5PF and ATP5ME) or (ATP5MG and NSF and ATP5PD and ATP5MF and ATP5PB and ATP5PF and ATP5MC1 and ATP5ME) or (ATP5MG and ATP5MC2 and NSF and ATP5PD and ATP5MF and ATP5PF and ATP5ME and ATP5PB) or (ATP5MG and NSF and ATP5MC1 and ATP5MF and ATP5PD and ATP5PF and ATP5ME and ATP5PB) or (NSF and ATP5PF and ATP5PD and ATP5ME and ATP5PB and ATP5MG and ATP5MC2 and ATP5MF)or (ATP5MG and NSF and ATP5PD and ATP5MF and ATP5MC2 and ATP5PB and ATP5PF and ATP5ME) or (ATP5MC3 and ATP5MG and NSF and ATP5PD and ATP5PB and ATP5PF and ATP5MF and ATP5ME) or (ATP5MG and NSF and ATP5MC1 and ATP5PB and ATP5PF and ATP5PD and ATP5MF and ATP5ME) or (ATP5MG and NSF and ATP5PD and ATP5MF and ATP5MC1 and ATP5PF and ATP5ME and ATP5PB) or (ATP5MC3 and ATP5MG and NSF and ATP5PD and ATP5MF and ATP5PF and ATP5ME and ATP5PB) or (NSF and ATP5PB and ATP5PD and ATP5ME and ATP5MG and ATP5MC2 and ATP5MF and ATP5PF) or (ATP5MC3 and ATP5MG and NSF and ATP5PD and ATP5PF and ATP5MF and ATP5ME and ATP5PB) or (ATP5MG and NSF and ATP5PD and ATP5MF and ATP5MC3 and ATP5PF and ATP5ME and ATP5PB) or (ATP5MG and NSF and ATP5PD and ATP5PB and ATP5MF and ATP5MC3 and ATP5PF and ATP5ME) or (ATP5MG and NSF and ATP5PD and ATP5PF and ATP5MF and ATP5ME and ATP5MC3 and ATP5PB) or (ATP5MG and NSF and ATP5PD and ATP5MF and ATP5PB and ATP5PF and ATP5ME and ATP5MC3) or (NSF and ATP5PB and ATP5PD and ATP5ME and ATP5MG and ATP5MF and ATP5PF and ATP5MC3) or (NSF and ATP5MF and ATP5PB and ATP5PD and ATP5PF and ATP5ME and ATP5MG and ATP5MC2) or (ATP5MG and NSF and ATP5MC1 and ATP5PD and ATP5MF and ATP5PF and ATP5ME and ATP5PB) or (NSF and ATP5PB and ATP5PD and ATP5PF and ATP5MC1 and ATP5ME and ATP5MG and ATP5MF) or (ATP5MG and NSF and ATP5MC1 and ATP5PD and ATP5PB and ATP5MF and ATP5PF and ATP5ME) or (ATP5MG and NSF and ATP5PD and ATP5MF and ATP5PF and ATP5MC2 and ATP5ME and ATP5PB) or (ATP5MG and NSF and ATP5MC1 and ATP5PD and ATP5PB and ATP5MF and ATP5PF and ATP5ME) or (NSF and ATP5PB and ATP5PD and ATP5PF and ATP5ME and ATP5MC3 and ATP5MG and ATP5MF) or (NSF and ATP5PD and ATP5ME and ATP5MC3 and ATP5PB and ATP5MG and ATP5MF and ATP5PF) or (ATP5MG and NSF and ATP5MC1 and ATP5PD and ATP5MF and ATP5PF and ATP5ME and ATP5PB) or (NSF and ATP5PB and ATP5PF and ATP5PD and ATP5ME and ATP5MG and ATP5MF and ATP5MC3) or (ATP5MG and NSF and ATP5PD and ATP5MC2 and ATP5PB and ATP5MF and ATP5PF and ATP5ME) or (NSF and ATP5PD and ATP5ME and ATP5MC3 and ATP5PB and ATP5MG and ATP5PF and ATP5MF) or (ATP5MG and NSF and ATP5PD and ATP5MF and ATP5PB and ATP5MC3 and ATP5PF and ATP5ME) or (ATP5MC3 and ATP5MG and NSF and ATP5PD and ATP5MF and ATP5PB and ATP5PF and ATP5ME) or (ATP5MG and NSF and ATP5PD and ATP5PB and ATP5MF and ATP5MC3 and ATP5PF and ATP5ME) or (ATP5MC2 and NSF and ATP5MF and ATP5PD and ATP5PF and ATP5ME and ATP5PB and ATP5MG) or (ATP5MG and NSF and ATP5PD and ATP5MF and ATP5PB and ATP5MC3 and ATP5PF and ATP5ME) or (NSF and ATP5PB and ATP5PD and ATP5ME and ATP5MC3 and ATP5MG and ATP5MF and ATP5PF) or (ATP5MC3 and ATP5MG and NSF and ATP5PD and ATP5MF and ATP5PB and ATP5PF and ATP5ME) or (ATP5MG and NSF and ATP5PD and ATP5MF and ATP5PF and ATP5MC1 and ATP5ME and ATP5PB) or (ATP5MG and NSF and ATP5PD and ATP5MF and ATP5PB and ATP5PF and ATP5MC1 and ATP5ME)or (NSF and ATP5PB and ATP5PD and ATP5MC1 and ATP5ME and ATP5MG and ATP5PF and ATP5MF) or (ATP5MG and NSF and ATP5PD and ATP5MF and ATP5PB and ATP5PF and ATP5MC1 and ATP5ME) or (ATP5MG and ATP5MC2 and NSF and ATP5PD and ATP5MF and ATP5PF and ATP5ME and ATP5PB) or (ATP5MG and NSF and ATP5PD and ATP5MF and ATP5MC3 and ATP5PF and ATP5ME and ATP5PB) or (ATP5MG and NSF and ATP5PD and ATP5MF and ATP5PB and ATP5MC2 and ATP5PF and ATP5ME) or (ATP5MG and NSF and ATP5PD and ATP5MF and ATP5MC2 and ATP5PF and ATP5ME and ATP5PB) or (ATP5MG and NSF and ATP5PD and ATP5PB and ATP5PF and ATP5MF and ATP5MC3 and ATP5ME) or (ATP5MG and ATP5MC2 and NSF and ATP5PD and ATP5PB and ATP5PF and ATP5MF and ATP5ME) or (ATP5MC3 and ATP5MG and NSF and ATP5PD and ATP5MF and ATP5PB and ATP5PF and ATP5ME) or (ATP5MC3 and NSF and ATP5PF and ATP5PB and ATP5PD and ATP5ME and ATP5MG and ATP5MF) or (NSF and ATP5PD and ATP5ME and ATP5MC3 and ATP5PB and ATP5MG and ATP5MF and ATP5PF) or (ATP5MC2 and NSF and ATP5PB and ATP5PF and ATP5PD and ATP5ME and ATP5MG and ATP5MF)or (ATP5MG and NSF and ATP5MC1 and ATP5MF and ATP5PD and ATP5PF and ATP5ME and ATP5PB) or (ATP5MC3 and NSF and ATP5MF and ATP5PB and ATP5PD and ATP5ME and ATP5MG and ATP5PF) or (NSF and ATP5MF and ATP5PB and ATP5PD and ATP5ME and ATP5MG and ATP5MC2 and ATP5PF) or (ATP5MG and NSF and ATP5MC1 and ATP5MF and ATP5PB and ATP5PD and ATP5PF and ATP5ME) or (ATP5MG and NSF and ATP5MC1 and ATP5MF and ATP5PB and ATP5PD and ATP5PF and ATP5ME) or (ATP5MG and NSF and ATP5MC1 and ATP5PD and ATP5MF and ATP5PB and ATP5PF and ATP5ME) or (ATP5MC3 and NSF and ATP5MF and ATP5PD and ATP5ME and ATP5PB and ATP5MG and ATP5PF) or (ATP5MC2 and NSF and ATP5PB and ATP5PF and ATP5PD and ATP5ME and ATP5MG and ATP5MF) or (ATP5MC3 and NSF and ATP5PB and ATP5PD and ATP5ME and ATP5MG and ATP5MF and ATP5PF) or (NSF and ATP5PD and ATP5MC1 and ATP5ME and ATP5PB and ATP5MG and ATP5MF and ATP5PF) or (ATP5MG and NSF and ATP5MC1 and ATP5PB and ATP5PD and ATP5MF and ATP5PF and ATP5ME) or (NSF and ATP5PB and ATP5PD and ATP5ME and ATP5MG and ATP5MC2 and ATP5PF and ATP5MF) or (NSF and ATP5PD and ATP5ME and ATP5MC3 and ATP5PB and ATP5MG and ATP5PF and ATP5MF) or (ATP5MC2 and NSF and ATP5PB and ATP5PD and ATP5ME and ATP5MG and ATP5MF and ATP5PF) or (NSF and ATP5MF and ATP5PF and ATP5PB and ATP5PD and ATP5ME and ATP5MG and ATP5MC2) or (NSF and ATP5PB and ATP5PD and ATP5MC1 and ATP5ME and ATP5MG and ATP5MF and ATP5PF) or (NSF and ATP5PB and ATP5PD and ATP5ME and ATP5MG and ATP5MF and ATP5PF and ATP5MC3) or (NSF and ATP5PF and ATP5PD and ATP5MC1 and ATP5ME and ATP5PB and ATP5MG and ATP5MF) or (ATP5MG and NSF and ATP5MC1 and ATP5PD and ATP5PF and ATP5MF and ATP5ME and ATP5PB) or (ATP5MG and NSF and ATP5PD and ATP5MF and ATP5PB and ATP5MC3 and ATP5PF and ATP5ME) or (ATP5MG and NSF and ATP5MC1 and ATP5PD and ATP5PF and ATP5PB and ATP5MF and ATP5ME) or (ATP5MG and NSF and ATP5PD and ATP5MF and ATP5PB and ATP5MC2 and ATP5PF and ATP5ME) or (ATP5MC2 and NSF and ATP5PB and ATP5PD and ATP5PF and ATP5ME and ATP5MG and ATP5MF) or (ATP5MG and NSF and ATP5MC1 and ATP5MF and ATP5PD and ATP5PF and ATP5ME and ATP5PB) or (ATP5MC3 and ATP5MG and NSF and ATP5PD and ATP5PB and ATP5PF and ATP5MF and ATP5ME) or (ATP5MG and NSF and ATP5PD and ATP5PB and ATP5PF and ATP5MF and ATP5MC1 and ATP5ME) or (ATP5MC3 and ATP5MG and NSF and ATP5PD and ATP5PB and ATP5MF and ATP5PF and ATP5ME) or (ATP5MC2 and NSF and ATP5PD and ATP5ME and ATP5PB and ATP5MG and ATP5MF and ATP5PF) or (ATP5MG and NSF and ATP5PD and ATP5PF and ATP5MF and ATP5MC1 and ATP5ME and ATP5PB) or (NSF and ATP5PD and ATP5ME and ATP5PB and ATP5MG and ATP5MF and ATP5PF and ATP5MC3) or (ATP5MG and NSF and ATP5PD and ATP5MF and ATP5PF and ATP5ME and ATP5MC3 and ATP5PB) or (ATP5MG and ATP5MC2 and NSF and ATP5PD and ATP5MF and ATP5PB and ATP5PF and ATP5ME) or (ATP5MC3 and ATP5MG and NSF and ATP5PD and ATP5MF and ATP5PF and ATP5ME and ATP5PB) or (NSF and ATP5PB and ATP5PD and ATP5PF and ATP5MC1 and ATP5ME and ATP5MG and ATP5MF) or (ATP5MG and NSF and ATP5PD and ATP5PB and ATP5MF and ATP5PF and ATP5MC3 and ATP5ME) or (ATP5MG and NSF and ATP5MC1 and ATP5PD and ATP5PB and ATP5MF and ATP5PF and ATP5ME) or (ATP5MG and ATP5MC2 and NSF and ATP5PD and ATP5MF and ATP5PB and ATP5PF and ATP5ME) or (ATP5MG and NSF and ATP5PD and ATP5MF and ATP5PB and ATP5MC2 and ATP5PF and ATP5ME) or (NSF and ATP5MF and ATP5PB and ATP5PF and ATP5PD and ATP5MC1 and ATP5ME and ATP5MG) or (ATP5MG and NSF and ATP5MC1 and ATP5PB and ATP5PD and ATP5PF and ATP5MF and ATP5ME) or (ATP5MG and NSF and ATP5PD and ATP5PB and ATP5MF and ATP5PF and ATP5ME and ATP5MC3) or (ATP5MC3 and ATP5MG and NSF and ATP5PD and ATP5PB and ATP5MF and ATP5PF and ATP5ME) or (ATP5MG and NSF and ATP5PD and ATP5MC2 and ATP5PF and ATP5MF and ATP5ME and ATP5PB) or (ATP5MG and NSF and ATP5MC1 and ATP5MF and ATP5PB and ATP5PD and ATP5PF and ATP5ME) or (ATP5MG and NSF and ATP5MC1 and ATP5MF and ATP5PB and ATP5PD and ATP5PF and ATP5ME) or (ATP5MG and NSF and ATP5PD and ATP5MF and ATP5MC2 and ATP5PF and ATP5ME and ATP5PB) or (ATP5MG and NSF and ATP5PD and ATP5MF and ATP5PB and ATP5PF and ATP5ME and ATP5MC3) or (ATP5MC3 and ATP5MG and NSF and ATP5PD and ATP5MF and ATP5PF and ATP5ME and ATP5PB) or (ATP5MC2 and NSF and ATP5PB and ATP5PD and ATP5ME and ATP5MG and ATP5PF and ATP5MF) or (NSF and ATP5MF and ATP5PB and ATP5PD and ATP5PF and ATP5MC1 and ATP5ME and ATP5MG) or (NSF and ATP5MF and ATP5PD and ATP5PF and ATP5ME and ATP5PB and ATP5MG and ATP5MC3) or (ATP5MG and NSF and ATP5PD and ATP5MF and ATP5PB and ATP5PF and ATP5ME and ATP5MC3) or (ATP5MG and NSF and ATP5PD and ATP5PB and ATP5MF and ATP5MC2 and ATP5PF and ATP5ME) or (ATP5MG and NSF and ATP5PD and ATP5MF and ATP5PF and ATP5MC1 and ATP5ME and ATP5PB) or (ATP5MG and NSF and ATP5PD and ATP5MF and ATP5PB and ATP5MC3 and ATP5PF and ATP5ME) or (ATP5MC3 and ATP5MG and NSF and ATP5PD and ATP5PF and ATP5MF and ATP5ME and ATP5PB) or (ATP5MC3 and ATP5MG and NSF and ATP5PD and ATP5MF and ATP5PB and ATP5PF and ATP5ME) or (ATP5MG and ATP5MC2 and NSF and ATP5PD and ATP5MF and ATP5PF and ATP5ME and ATP5PB) or (ATP5MC3 and NSF and ATP5PB and ATP5PD and ATP5PF and ATP5ME and ATP5MG and ATP5MF) or (ATP5MC3 and NSF and ATP5PB and ATP5PD and ATP5ME and ATP5MG and ATP5MF and ATP5PF) or (NSF and ATP5MF and ATP5PB and ATP5PD and ATP5ME and ATP5MG and ATP5MC2 and ATP5PF) or (NSF and ATP5PB and ATP5PD and ATP5PF and ATP5ME and ATP5MC3 and ATP5MG and ATP5MF) or (ATP5MG and NSF and ATP5PD and ATP5MF and ATP5PB and ATP5PF and ATP5ME and ATP5MC3) or (ATP5MG and ATP5MC2 and NSF and ATP5PD and ATP5MF and ATP5PF and ATP5ME and ATP5PB) or (ATP5MG and NSF and ATP5PD and ATP5PB and ATP5MF and ATP5PF and ATP5ME and ATP5MC3) or (NSF and ATP5MF and ATP5PB and ATP5PD and ATP5PF and ATP5MC1 and ATP5ME and ATP5MG) or (ATP5MC2 and NSF and ATP5PB and ATP5PD and ATP5PF and ATP5ME and ATP5MG and ATP5MF) or (ATP5MG and NSF and ATP5PD and ATP5MC2 and ATP5PF and ATP5MF and ATP5ME and ATP5PB) or (ATP5MG and NSF and ATP5MC1 and ATP5PD and ATP5PB and ATP5MF and ATP5PF and ATP5ME) or (ATP5MG and ATP5MC2 and NSF and ATP5PD and ATP5PB and ATP5MF and ATP5PF and ATP5ME) or (NSF and ATP5MF and ATP5PB and ATP5PD and ATP5ME and ATP5MG and ATP5MC2 and ATP5PF) or (ATP5MC3 and NSF and ATP5PF and ATP5PD and ATP5ME and ATP5PB and ATP5MG and ATP5MF) or (ATP5MG and NSF and ATP5MC1 and ATP5PB and ATP5PD and ATP5PF and ATP5MF and ATP5ME) or (ATP5MG and NSF and ATP5MC1 and ATP5PD and ATP5MF and ATP5PB and ATP5PF and ATP5ME) or (ATP5MG and NSF and ATP5MC1 and ATP5PB and ATP5MF and ATP5PD and ATP5PF and ATP5ME) or (ATP5MG and NSF and ATP5PD and ATP5PB and ATP5PF and ATP5MF and ATP5MC1 and ATP5ME) or (ATP5MG and NSF and ATP5PD and ATP5MF and ATP5PB and ATP5PF and ATP5ME and ATP5MC3) or (ATP5MC2 and NSF and ATP5MF and ATP5PB and ATP5PD and ATP5PF and ATP5ME and ATP5MG) or (NSF and ATP5PF and ATP5PD and ATP5ME and ATP5PB and ATP5MG and ATP5MC2 and ATP5MF) or (ATP5MG and NSF and ATP5MC1 and ATP5MF and ATP5PD and ATP5PF and ATP5ME and ATP5PB) or (ATP5MG and NSF and ATP5PD and ATP5PB and ATP5MC2 and ATP5MF and ATP5PF and ATP5ME) or (ATP5MC3 and ATP5MG and NSF and ATP5PD and ATP5MF and ATP5PB and ATP5PF and ATP5ME) or (NSF and ATP5PD and ATP5ME and ATP5PB and ATP5MG and ATP5MF and ATP5MC3 and ATP5PF) or (ATP5MG and ATP5MC2 and NSF and ATP5PD and ATP5MF and ATP5PF and ATP5ME and ATP5PB) or (ATP5MC2 and NSF and ATP5PB and ATP5PD and ATP5ME and ATP5MG and ATP5MF and ATP5PF) or (NSF and ATP5MF and ATP5PB and ATP5PD and ATP5PF and ATP5ME and ATP5MG and ATP5MC3) or (ATP5MG and NSF and ATP5PD and ATP5PB and ATP5MF and ATP5MC3 and ATP5PF and ATP5ME) or (ATP5MC2 and NSF and ATP5PB and ATP5PD and ATP5ME and ATP5MG and ATP5MF and ATP5PF) or (NSF and ATP5PF and ATP5PD and ATP5ME and ATP5MC3 and ATP5PB and ATP5MG and ATP5MF) or (ATP5MC2 and NSF and ATP5MF and ATP5PF and ATP5PD and ATP5ME and ATP5PB and ATP5MG) or (NSF and ATP5PB and ATP5PD and ATP5ME and ATP5MG and ATP5MC2 and ATP5PF and ATP5MF) or (ATP5MG and NSF and ATP5MC1 and ATP5PD and ATP5PF and ATP5MF and ATP5ME and ATP5PB) or (ATP5MC2 and NSF and ATP5PD and ATP5ME and ATP5PB and ATP5MG and ATP5MF and ATP5PF) or (NSF and ATP5PB and ATP5PD and ATP5PF and ATP5ME and ATP5MG and ATP5MC3 and ATP5MF) or (NSF and ATP5MF and ATP5PB and ATP5PF and ATP5PD and ATP5ME and ATP5MG and ATP5MC2) or (NSF and ATP5MF and ATP5PD and ATP5PF and ATP5ME and ATP5PB and ATP5MG and ATP5MC2) or (NSF and ATP5PD and ATP5PF and ATP5MC1 and ATP5ME and ATP5PB and ATP5MG and ATP5MF) or (ATP5MC3 and ATP5MG and NSF and ATP5PD and ATP5MF and ATP5PB and